One subsystem of SRR9220159.asm1 (Gibbons-Lab/2021_microbiome_course_data), a genome-scale metabolic model of an organism or community that the file does not name: 116 reactions and 118 genes.
The model file names no subsystems; reactions are grouped by the subsystem or pathway that their identifiers have in BiGG, VMH, KEGG or MetaCyc, so a group may be only a fragment of its pathway.

1. Arsenate reductase, EC 1.20.4.1
   Arsenate + 2 Reduced glutathione + 2 H+ => Arsenite + Oxidized glutathione + H2O  (cytosol)
   Genes: k141_42_18 or (k141_133_15 and k141_47_76)
   MetaNetX MNXR96113

2. Calcium (Ca+2) transport out via proton antiport (periplasm)
   Calcium [cytosol] + H+ [periplasm] => Calcium [periplasm] + H+ [cytosol]
   Genes: k141_162_13
   MetaNetX MNXR96437

3. Calcium / sodium antiporter (1:1)
   Calcium [cytosol] + Sodium [periplasm] <=> Calcium [periplasm] + Sodium [cytosol]
   Genes: k141_88_124
   Rhea 29255, 29256; MetaNetX MNXR96460

4. Coprogen(Fe(III)) reductase
   2 Coprogen + Reduced FMN => 2 Coprogen unloaded (no Fe(III)) + 2 Fe2+ + FMN C17H19N4O9P + 2 H+  (cytosol)
   MetaNetX MNXR96869

5. Coprogen unloaded secretion
   Coprogen unloaded (no Fe(III)) [cytosol] + H+ [periplasm] => Coprogen unloaded (no Fe(III)) [periplasm] + H+ [cytosol]
   MetaNetX MNXR96872

6. Coprogen unloaded secretion (extracellular)
   Coprogen unloaded (no Fe(III)) [periplasm] + H+ [periplasm] => Coprogen unloaded (no Fe(III)) [extracellular space] + H+ [cytosol]
   MetaNetX MNXR96871

7. Iron (Fe+2) transport out via proton antiport (periplasm)
   Fe2+ [cytosol] + H+ [periplasm] => Fe2+ [periplasm] + H+ [cytosol]
   Genes: k141_235_64
   Rhea 29439, 29440; MetaNetX MNXR99506

8. Iron (II) transport via ABC system (periplasm)
   ATP [cytosol] + Fe2+ [periplasm] + H2O [cytosol] => ADP [cytosol] + Fe2+ [cytosol] + H+ [cytosol] + Phosphate [cytosol]
   Genes: k141_24_19 or (k141_262_28 and k141_262_29 and k141_262_30 and k141_262_31)
   MetaNetX MNXR99504

9. Iron (II) transport in via proton symport (periplasm)
   Fe2+ [periplasm] + H+ [periplasm] => Fe2+ [cytosol] + H+ [cytosol]
   Genes: k141_212_2
   Rhea 29579, 29580; MetaNetX MNXR99501

10. Iron (+2) transport in via permease (no H+)
   Fe2+ [periplasm] => Fe2+ [cytosol]
   Genes: k141_83_6
   Rhea 28486, 28487; MetaNetX MNXR99505

11. Ferroxidase, EC 1.16.3.1
   4 Fe2+ + 4 H+ + O2 => 4 Iron (Fe3+) + 2 H2O  (periplasm)
   Genes: k141_104_50 or k141_253_186
   Rhea 11148, 11149; KEGG R00078; MetaNetX MNXR99561

12. Iron (III) transport via ABC system (periplasm to cytoplasm), EC 3.6.3.30
   ATP [cytosol] + Iron (Fe3+) [periplasm] + H2O [cytosol] => ADP [cytosol] + Iron (Fe3+) [cytosol] + H+ [cytosol] + Phosphate [cytosol]
   Genes: k141_258_41 or (k141_102_15 and k141_42_104) or (k141_253_134 and k141_42_104) or (k141_258_41 and k141_59_3)
   Rhea 12332, 12333; MetaNetX MNXR99525

13. Cuprous Oxidase (Cu+1), EC 1.16.3
   4 Cu+ + 4 H+ + O2 => 4 Copper + 2 H2O  (periplasm)
   Genes: k141_253_186
   Rhea 30083, 30084; MetaNetX MNXR96948

14. Copper transport in via permease (no H+)
   Copper [periplasm] => Copper [cytosol]
   Genes: k141_83_6
   Rhea 28703, 28704; MetaNetX MNXR96951

15. Copper (Cu+2) ABC transporter (periplasm), EC 3.6.3.4
   ATP [cytosol] + Copper [cytosol] + H2O [cytosol] => ADP [cytosol] + Copper [periplasm] + H+ [cytosol] + Phosphate [cytosol]
   Genes: k141_263_15 or k141_60_14
   Rhea 10376, 10377; MetaNetX MNXR96950

16. Cyanide sulfurtransferase (periplasmic), EC 2.8.1.1
   Hydrogen cyanide + Thiosulfate => H+ + Sulfite + Thiocyanate  (periplasm)
   Genes: k141_169_39 or k141_258_40
   Rhea 16881, 16882; KEGG R01931; MetaNetX MNXR138187

17. 23dhbsz3  Fe III import
   2-3-dihydroxybenzoylserine trimer-Fe-III [extracellular space] + H+ [periplasm] => 2-3-dihydroxybenzoylserine trimer-Fe-III [periplasm] + H+ [cytosol]
   Genes: (k141_102_67 and k141_102_68 and k141_106_2 and k141_231_25) or (k141_102_67 and k141_102_68 and k141_129_57 and k141_231_25)
   MetaNetX MNXR97373

18. 23dhbsz3 Fe III transport via ABC system periplasm
   ATP [cytosol] + 2-3-dihydroxybenzoylserine trimer-Fe-III [periplasm] + H2O [cytosol] => ADP [cytosol] + 2-3-dihydroxybenzoylserine trimer-Fe-III [cytosol] + H+ [cytosol] + Phosphate [cytosol]
   Genes: k141_106_11 and k141_106_7 and k141_106_8 and k141_106_9
   MetaNetX MNXR97371

19. Fe(III)-(2,3-dihydroxybenzoylserine)3 reductase via NADPH
   2 2-3-dihydroxybenzoylserine trimer-Fe-III + NADPH => 2 2-3-dihydroxybenzoylserine trimer + 2 Fe2+ + 3 H+ + NADP+  (cytosol)
   Genes: k141_88_2

20. 23DHBS polymer hydrolase
   2-3-dihydroxybenzoylserine trimer + H2O => 2-3-dihydroxybenzoylserine dimer + 2,3-dihydroxybenzoylserine + H+  (cytosol)
   Genes: k141_106_3 or k141_213_5
   MetaNetX MNXR97376

21. 23DHBS polymer hydrolase
   2-3-dihydroxybenzoylserine dimer + H2O => 2 2,3-dihydroxybenzoylserine + H+  (cytosol)
   Genes: k141_106_3 or k141_213_5
   MetaNetX MNXR97375

22. Fe3dhbzs3 Fe III reduction and offloading
   FADH2 + 2 2-3-dihydroxybenzoylserine trimer-Fe-III => 2 2-3-dihydroxybenzoylserine trimer + FAD + 2 Fe2+ + 4 H+  (cytosol)
   Genes: k141_106_3 or k141_213_5
   MetaNetX MNXR99539

23. Fe3dhbzs3 Fe III reduction and offloading
   2 2-3-dihydroxybenzoylserine trimer-Fe-III + Reduced FMN => 2 2-3-dihydroxybenzoylserine trimer + 2 Fe2+ + FMN C17H19N4O9P + 4 H+  (cytosol)
   Genes: k141_106_3 or k141_213_5
   MetaNetX MNXR99540

24. Fe3dhbzs3 Fe III reduction and offloading
   2 2-3-dihydroxybenzoylserine trimer-Fe-III + Reduced riboflavin => 2 2-3-dihydroxybenzoylserine trimer + 2 Fe2+ + 4 H+ + Riboflavin C17H20N4O6  (cytosol)
   Genes: k141_106_3 or k141_213_5
   MetaNetX MNXR99541

25. FMNH2-dependent monooxygenase, EC 1.14.14.5
   Reduced FMN + Isethionic acid + O2 => FMN C17H19N4O9P + Glycolaldehyde + H2O + H+ + Sulfite  (cytosol)
   Genes: k141_41_42
   Rhea 29715, 29716; MetaNetX MNXR99485

26. FMNH2-dependent monooxygenase (methanesulfonate), EC 1.14.14.34, 1.14.14.5
   Reduced FMN + Methanesulfonate + O2 => Formaldehyde + FMN C17H19N4O9P + H2O + H+ + Sulfite  (cytosol)
   Genes: k141_41_42
   Rhea 29307, 29308; KEGG R10206; MetaNetX MNXR99487

27. FMNH2-dependent monooxygenase (ethanesulfonate)
   Ethanesulfonate + Reduced FMN + O2 => Acetaldehyde + FMN C17H19N4O9P + H2O + H+ + Sulfite  (cytosol)
   Genes: k141_41_42
   Rhea 29727, 29728; MetaNetX MNXR99489

28. FMNH2-dependent monooxygenase (butanesulfonate), EC 1.14.14.5
   Butanesulfonate + Reduced FMN + O2 => Butanal + FMN C17H19N4O9P + H2O + H+ + Sulfite  (cytosol)
   Genes: k141_41_42
   MetaNetX MNXR99491

29. FMNH2-dependent monooxygenase (sulfoacetate)
   Reduced FMN + O2 + Sulfoacetate => FMN C17H19N4O9P + Glyoxylate + H2O + H+ + Sulfite  (cytosol)
   Genes: k141_41_42
   Rhea 29311, 29312; MetaNetX MNXR99495

30. Ferric-dicitrate reductase via nadph
   2 Fe(III)dicitrate + NADPH => 4 Citrate + 2 Fe2+ + H+ + NADP+  (cytosol)
   Genes: k141_88_2

31. Iron transport from ferric-dicitrate via ABC system (periplasm)
   ATP [cytosol] + Fe(III)dicitrate [periplasm] + H2O [cytosol] => ADP [cytosol] + 2 Citrate [cytosol] + Iron (Fe3+) [cytosol] + H+ [cytosol] + Phosphate [cytosol]
   Genes: k141_253_214 or (k141_253_56 and k141_258_86) or (k141_253_214 and k141_253_215 and k141_253_216) or (k141_167_3 and k141_167_4 and k141_167_5 and k141_167_6)
   MetaNetX MNXR99508

32. Ferric 2,3-dihydroxybenzoylserine transport via ABC system (periplasm)
   ATP [cytosol] + Ferric 2,3-dihydroxybenzoylserine [periplasm] + H2O [cytosol] => ADP [cytosol] + Ferric 2,3-dihydroxybenzoylserine [cytosol] + H+ [cytosol] + Phosphate [cytosol]
   Genes: k141_106_11 and k141_106_7 and k141_106_8 and k141_106_9
   MetaNetX MNXR99511

33. Release of Fe(III) from ferric 2,3-dihydroxybenzoylserine
   Ferric 2,3-dihydroxybenzoylserine => 2,3-dihydroxybenzoylserine + Iron (Fe3+)  (cytosol)
   MetaNetX MNXR99510

34. Ferric-dicitrate transport via ABC system (periplasm)
   ATP [cytosol] + Fe(III)hydroxamate [periplasm] + H2O [cytosol] => ADP [cytosol] + Fe(III)hydroxamate [cytosol] + H+ [cytosol] + Phosphate [cytosol]
   Genes: k141_253_214 and k141_253_215 and k141_253_216
   MetaNetX MNXR99519

35. Fe(III)hydroxamate reductase
   2 Fe(III)hydroxamate + Reduced FMN => 2 Fe2+ + 2 Fe(III)hydoxamate, unloaded + FMN C17H19N4O9P + 2 H+  (cytosol)
   MetaNetX MNXR99515

36. Fe(III)hydroxamate unloaded secretion
   Fe(III)hydoxamate, unloaded [cytosol] + H+ [periplasm] => Fe(III)hydoxamate, unloaded [periplasm] + H+ [cytosol]
   MetaNetX MNXR99517

37. Fe(III)hydroxamate unloaded secretion (extracellular)
   Fe(III)hydoxamate, unloaded [periplasm] + H+ [periplasm] => Fe(III)hydoxamate, unloaded [extracellular space] + H+ [cytosol]
   MetaNetX MNXR99518

38. Fe-enterobactin transport via ABC system (periplasm), EC 3.6.3.34
   ATP [cytosol] + Fe-enterobactin [periplasm] + H2O [cytosol] => ADP [cytosol] + Fe-enterobactin [cytosol] + H+ [cytosol] + Phosphate [cytosol]
   Genes: k141_106_11 and k141_106_7 and k141_106_8 and k141_106_9
   MetaNetX MNXR99546

39. Enterochelin Esterase (Fe containing)
   Fe-enterobactin + 3 H2O => 3 2,3-dihydroxybenzoylserine + Iron (Fe3+) + 2 H+  (cytosol)
   Genes: k141_106_3
   Rhea 30111, 30112; MetaNetX MNXR97935

40. Enterochelin Esterase (Fe containing)
   Fe-enterobactin + H2O + H+ => 2-3-dihydroxybenzoylserine trimer-Fe-III  (cytosol)
   Genes: k141_106_3

41. Fe-enterobactin reduction (Fe(III)-unloading)
   FADH2 + 2 Fe-enterobactin => 2 Enterochelin + FAD + 2 Fe2+ + 2 H+  (cytosol)
   Genes: k141_106_3
   MetaNetX MNXR99543

42. Enterochelin Esterase, EC 3.1.1
   Enterochelin + 3 H2O => 3 2,3-dihydroxybenzoylserine + 2 H+  (cytosol)
   Genes: k141_106_3
   Rhea 28018, 28019; MetaNetX MNXR97934

43. Glycosyl transferase
   Enterochelin + UDPglucose => Enterobactin monoglycosylated + H+ + UDP  (cytosol)
   Genes: k141_213_4
   MetaNetX MNXR142828

44. Glycosyl transferase
   Enterobactin monoglycosylated + UDPglucose => H+ + Salmochelin-S4 + UDP  (cytosol)
   Genes: k141_213_4
   MetaNetX MNXR142829

45. Enterobactin hydrolase
   Enterochelin + H2O => 2-3-dihydroxybenzoylserine trimer  (cytosol)
   Genes: k141_106_3 or k141_213_5
   MetaNetX MNXR97938

46. Fe-enterobactin reduction (Fe(III)-unloading)
   2 Fe-enterobactin + Reduced FMN => 2 Enterochelin + 2 Fe2+ + FMN C17H19N4O9P + 2 H+  (cytosol)
   Genes: k141_106_3
   MetaNetX MNXR99544

47. Fe-enterobactin reduction (Fe(III)-unloading)
   2 Fe-enterobactin + Reduced riboflavin => 2 Enterochelin + 2 Fe2+ + 2 H+ + Riboflavin C17H20N4O6  (cytosol)
   Genes: k141_106_3
   MetaNetX MNXR99545

48. Fe-enterobactin reduction via nadph
   2 Fe-enterobactin + NADPH => 2 Enterochelin + 2 Fe2+ + H+ + NADP+  (cytosol)
   Genes: k141_88_2

49. Enterochelin transport (secretion periplasm)
   Enterochelin [periplasm] + H+ [periplasm] => Enterochelin [extracellular space] + H+ [cytosol]
   Genes: k141_102_105
   MetaNetX MNXR99548

50. Ferroxamine transport via ABC system (periplasm)
   ATP [cytosol] + Generic ferrioxamine-Fe-III [periplasm] + H2O [cytosol] => ADP [cytosol] + Generic ferrioxamine-Fe-III [cytosol] + H+ [cytosol] + Phosphate [cytosol]
   Genes: k141_253_214 or (k141_253_56 and k141_258_86) or (k141_253_214 and k141_253_215 and k141_253_216)
   MetaNetX MNXR143100

51. Ferroxamine reductase
   FADH2 + 2 Generic ferrioxamine-Fe-III => FAD + 2 Fe2+ + 2 Ferroxamine minus Fe(3) + 2 H+  (cytosol)
   Genes: k141_113_74 or k141_253_33
   MetaNetX MNXR143097

52. Ferroxamine (minus Fe3) secretion (to periplasm)
   Ferroxamine minus Fe(3) [cytosol] + H+ [periplasm] => Ferroxamine minus Fe(3) [periplasm] + H+ [cytosol]
   MetaNetX MNXR99555

53. Ferroxamine (minus Fe3) secretion (to extracellular)
   Ferroxamine minus Fe(3) [periplasm] + H+ [periplasm] => Ferroxamine minus Fe(3) [extracellular space] + H+ [cytosol]
   MetaNetX MNXR99554

54. Ferroxamine reductase
   2 Generic ferrioxamine-Fe-III + Reduced FMN => 2 Fe2+ + 2 Ferroxamine minus Fe(3) + FMN C17H19N4O9P + 2 H+  (cytosol)
   Genes: k141_113_74 or k141_253_33
   MetaNetX MNXR143098

55. Ferroxamine reductase
   2 Generic ferrioxamine-Fe-III + Reduced riboflavin => 2 Fe2+ + 2 Ferroxamine minus Fe(3) + 2 H+ + Riboflavin C17H20N4O6  (cytosol)
   Genes: k141_113_74 or k141_253_33
   MetaNetX MNXR143099

56. Mercury (Hg+2) ABC transporter (periplasm)
   ATP [cytosol] + H2O [cytosol] + Mercury charged 2 [cytosol] => ADP [cytosol] + H+ [cytosol] + Mercury charged 2 [periplasm] + Phosphate [cytosol]
   Genes: k141_263_15
   MetaNetX MNXR100623

57. Mercury (Hg+2) transport out via proton antiport (periplasm)
   H+ [periplasm] + Mercury charged 2 [cytosol] => H+ [cytosol] + Mercury charged 2 [periplasm]
   Genes: k141_235_64
   MetaNetX MNXR100624

58. Magnesium (+2) transport in via diffusion
   Magnesium [periplasm] => Magnesium [cytosol]
   Genes: k141_113_48 or k141_169_5
   Rhea 29827, 29828; MetaNetX MNXR101507

59. Magnesium (Mg+2) ABC transporter (ubtake, periplasm), EC 3.6.3.2
   ATP [cytosol] + H2O [cytosol] + Magnesium [periplasm] => ADP [cytosol] + H+ [cytosol] + Magnesium [cytosol] + Phosphate [cytosol]
   Genes: k141_133_11 or k141_68_30
   Rhea 10260, 10261; MetaNetX MNXR101505

60. Molybdate transport via ABC system (periplasm), EC 3.6.3.29
   ATP [cytosol] + H2O [cytosol] + Molybdate [periplasm] => ADP [cytosol] + H+ [cytosol] + Molybdate [cytosol] + Phosphate [cytosol]
   Genes: k141_22_58 or (k141_22_58 and k141_22_59) or (k141_22_57 and k141_22_58 and k141_22_59) or (k141_42_102 and k141_42_103 and k141_42_104) or (k141_235_67 and k141_42_102 and k141_42_103 and k141_42_104) or (k141_42_101 and k141_42_102 and k141_42_103 and k141_42_104)
   Rhea 22020, 22021; MetaNetX MNXR101689

61. Nitrious oxide transport (diffusion)
   Nitrous oxide [periplasm] <=> Nitrous oxide [cytosol]
   Genes: none (spontaneous)
   MetaNetX MNXR101797

62. Sodium proton antiporter (H:NA is 1.5) (periplasm)
   3 H+ [periplasm] + 2 Sodium [cytosol] => 3 H+ [cytosol] + 2 Sodium [periplasm]
   Genes: k141_77_22
   Rhea 29247, 29248; MetaNetX MNXR101914

63. Sodium proton antiporter (H:NA is 2) (periplasm)
   2 H+ [periplasm] + Sodium [cytosol] => 2 H+ [cytosol] + Sodium [periplasm]
   Genes: k141_253_82
   Rhea 29251, 29252; MetaNetX MNXR101915

64. Sodium transport out via proton antiport (cytoplasm to periplasm)
   H+ [periplasm] + Sodium [cytosol] => H+ [cytosol] + Sodium [periplasm]
   Genes: k141_156_19 or k141_162_13 or k141_24_77 or k141_60_20 or k141_77_27
   Rhea 29419, 29420; MetaNetX MNXR101803

65. Ammonia reversible transport (periplasm)
   Ammonium [periplasm] <=> Ammonium [cytosol]
   Genes: k141_60_46 (can also be spontaneous)
   Rhea 28747, 28748; MetaNetX MNXR101950

66. NO transport (diffusion)
   Nitric oxide [periplasm] <=> Nitric oxide [cytosol]
   Genes: none (spontaneous)
   MetaNetX MNXR101998

67. O2 transport via diffusion (periplasm)
   O2 [periplasm] <=> O2 [cytosol]
   Genes: none (spontaneous)
   MetaNetX MNXR102090

68. Phosphate reversible transport via symport (periplasm)
   H+ [periplasm] + Phosphate [periplasm] => H+ [cytosol] + Phosphate [cytosol]
   Genes: k141_102_51 or k141_133_26
   Rhea 29939, 29940; MetaNetX MNXR102872

69. Phosphate export via facillated diffusion (periplasm)
   Phosphate [cytosol] => Phosphate [periplasm]
   Genes: k141_140_107

70. Phosphate transport via ABC system (uptake, periplasm), EC 3.6.3.27
   ATP [cytosol] + H2O [cytosol] + Phosphate [periplasm] => ADP [cytosol] + H+ [cytosol] + 2 Phosphate [cytosol]
   Genes: (k141_23_10 and k141_23_11 and k141_23_12) or (k141_23_10 and k141_23_11 and k141_23_12 and k141_23_13)
   Rhea 24440, 24441; MetaNetX MNXR102870

71. Salmochelin s2 Fe III import
   H+ [periplasm] + Salmochelin-S2-Fe-III [extracellular space] => H+ [cytosol] + Salmochelin-S2-Fe-III [periplasm]
   Genes: k141_106_2
   MetaNetX MNXR104249

72. Salmochelin s2 Fe III transport via ABC system periplasm
   ATP [cytosol] + H2O [cytosol] + Salmochelin-S2-Fe-III [periplasm] => ADP [cytosol] + H+ [cytosol] + Phosphate [cytosol] + Salmochelin-S2-Fe-III [cytosol]
   Genes: k141_106_11 and k141_106_7 and k141_106_8 and k141_106_9
   MetaNetX MNXR104247

73. Salmochelin s2 Fe III reduction and offloading
   FADH2 + 2 Salmochelin-S2-Fe-III => FAD + 2 Fe2+ + 4 H+ + 2 Salmochelin-S2  (cytosol)
   Genes: k141_213_5
   MetaNetX MNXR104244

74. Salmochelin s2 hydrolase
   H2O + Salmochelin-S2 => Salmochelin-S1 + Salmochelin-SX  (cytosol)
   Genes: k141_213_5
   MetaNetX MNXR104250

75. Salmochelin s1 hydrolase
   H2O + Salmochelin-S1 => 2,3-dihydroxybenzoylserine + Salmochelin-SX + H+  (cytosol)
   Genes: k141_213_5
   MetaNetX MNXR104243

76. Salmochelin s2 Fe III reduction and offloading
   Reduced FMN + 2 Salmochelin-S2-Fe-III => 2 Fe2+ + FMN C17H19N4O9P + 4 H+ + 2 Salmochelin-S2  (cytosol)
   Genes: k141_213_5
   MetaNetX MNXR104245

77. Salmochelin s2 Fe III reduction and offloading
   Reduced riboflavin + 2 Salmochelin-S2-Fe-III => 2 Fe2+ + 4 H+ + Riboflavin C17H20N4O6 + 2 Salmochelin-S2  (cytosol)
   Genes: k141_213_5
   MetaNetX MNXR104246

78. Salmochelin S4 Fe III transport via ABC system periplasm
   ATP [cytosol] + H2O [cytosol] + Salmochelin-S4-Fe-III [periplasm] => ADP [cytosol] + H+ [cytosol] + Phosphate [cytosol] + Salmochelin-S4-Fe-III [cytosol]
   Genes: k141_106_11 and k141_106_7 and k141_106_8 and k141_106_9
   MetaNetX MNXR104256

79. Salmochelin S4 Fe III reduction Fe III unloading
   FADH2 + 2 Salmochelin-S4-Fe-III => FAD + 2 Fe2+ + 4 H+ + 2 Salmochelin-S4  (cytosol)
   Genes: k141_213_5
   MetaNetX MNXR104253

80. Salmochelin S4 Fe III reduction Fe III unloading
   Reduced FMN + 2 Salmochelin-S4-Fe-III => 2 Fe2+ + FMN C17H19N4O9P + 4 H+ + 2 Salmochelin-S4  (cytosol)
   Genes: k141_213_5
   MetaNetX MNXR104254

81. Salmochelin S4 Fe III reduction Fe III unloading
   Reduced riboflavin + 2 Salmochelin-S4-Fe-III => 2 Fe2+ + 4 H+ + Riboflavin C17H20N4O6 + 2 Salmochelin-S4  (cytosol)
   Genes: k141_213_5
   MetaNetX MNXR104255

82. Salmochelin S4 transport secretion periplasm
   H+ [periplasm] + Salmochelin-S4 [periplasm] => H+ [cytosol] + Salmochelin-S4 [extracellular space]
   MetaNetX MNXR104261

83. Selenite transport via diffusion, cytosol
   Selenite [extracellular space] <=> Selenite [cytosol]
   Rhea 34891, 34892; MetaNetX MNXR104325

84. Selenatenate transport via ABC system (periplasm)
   ATP [cytosol] + H2O [cytosol] + Selenate [periplasm] => ADP [cytosol] + H+ [cytosol] + Phosphate [cytosol] + Selenate [cytosol]
   Genes: (k141_235_67 and k141_42_102 and k141_42_104) or (k141_41_40 and k141_41_41 and k141_41_43) or (k141_60_125 and k141_60_126 and k141_60_127) or (k141_235_67 and k141_42_102 and k141_42_103 and k141_42_104) or (k141_42_101 and k141_42_102 and k141_42_103 and k141_42_104)

85. Selenate reductase
   Menaquinol 8 + Selenate => H2O + Menaquinone 8 + Selenite  (cytosol)
   Genes: k141_206_90 or (k141_21_22 and k141_41_2) or (k141_21_22 and k141_21_23 and k141_21_24) or (k141_21_22 and k141_21_24 and k141_41_2)
   Rhea 34939, 34940; MetaNetX MNXR104323

86. Selenate transport via proton symport (periplasm)
   2 H+ [periplasm] + Selenate [periplasm] => 2 H+ [cytosol] + Selenate [cytosol]
   Genes: k141_42_101 and k141_42_102 and k141_42_103 and k141_42_104
   MetaNetX MNXR104328

87. Selenite ABC transporter (periplasm)
   ATP [cytosol] + H2O [cytosol] + Selenite [periplasm] => ADP [cytosol] + H+ [cytosol] + Phosphate [cytosol] + Selenite [cytosol]
   Genes: (k141_235_67 and k141_42_102 and k141_42_103 and k141_42_104) or (k141_42_101 and k141_42_102 and k141_42_103 and k141_42_104)

88. Selenite transport via proton symport (periplasm)
   H+ [periplasm] + Selenite [periplasm] => H+ [cytosol] + Selenite [cytosol]
   Genes: k141_42_101 and k141_42_102 and k141_42_103 and k141_42_104
   MetaNetX MNXR104445

89. Sulfate transport in via proton symport (periplasm to cytoplasm)
   H+ [periplasm] + Sulfate [periplasm] => H+ [cytosol] + Sulfate [cytosol]
   Genes: k141_234_11 or k141_53_14
   Rhea 28574, 28575; MetaNetX MNXR104466

90. Sulfate transport via ABC system (periplasm), EC 3.6.3.25
   ATP [cytosol] + H2O [cytosol] + Sulfate [periplasm] => ADP [cytosol] + H+ [cytosol] + Phosphate [cytosol] + Sulfate [cytosol]
   Genes: (k141_22_57 and k141_22_58 and k141_22_59) or (k141_42_102 and k141_42_103 and k141_42_104) or (k141_235_67 and k141_42_102 and k141_42_103 and k141_42_104) or (k141_42_101 and k141_42_102 and k141_42_103 and k141_42_104)
   Rhea 10192, 10193; MetaNetX MNXR104655

91. Thiosulfate transport via ABC system (periplasm), EC 3.6.3.25
   ATP [cytosol] + H2O [cytosol] + Thiosulfate [periplasm] => ADP [cytosol] + H+ [cytosol] + Phosphate [cytosol] + Thiosulfate [cytosol]
   Genes: (k141_42_102 and k141_42_103 and k141_42_104) or (k141_235_67 and k141_42_102 and k141_42_103 and k141_42_104) or (k141_42_101 and k141_42_102 and k141_42_103 and k141_42_104)
   Rhea 29871, 29872; MetaNetX MNXR104964

92. Cadmium (Cd+2) ABC transporter (periplasm), EC 3.6.3.3, 3.6.3.46
   ATP [cytosol] + Cadmium [cytosol] + H2O [cytosol] => ADP [cytosol] + Cadmium [periplasm] + H+ [cytosol] + Phosphate [cytosol]
   Genes: k141_263_15
   Rhea 12132, 12133; MetaNetX MNXR96495

93. Cadmium (+2) transport in via permease (no H+)
   Cadmium [periplasm] => Cadmium [cytosol]
   Genes: k141_83_6
   Rhea 28707, 28708; MetaNetX MNXR96499

94. Cadmium (Cd+2) transport out via proton antiport (periplasm)
   Cadmium [cytosol] + H+ [periplasm] => Cadmium [periplasm] + H+ [cytosol]
   Genes: k141_22_46 or k141_235_64
   Rhea 28739, 28740; MetaNetX MNXR96497

95. Chloride transport out via proton antiport (2:1) (periplasm)
   2 Chloride [cytosol] + H+ [periplasm] => 2 Chloride [periplasm] + H+ [cytosol]
   Genes: k141_21_20 or k141_253_218
   Rhea 29567, 29568; MetaNetX MNXR96796

96. Chloride ion transport in via diffusion (periplasm)
   Chloride [periplasm] => Chloride [cytosol]
   Genes: k141_21_20

97. Cobalt (Co+2) ABC transporter (periplasm)
   ATP [cytosol] + Co2+ [cytosol] + H2O [cytosol] => ADP [cytosol] + Co2+ [periplasm] + H+ [cytosol] + Phosphate [cytosol]
   Genes: k141_263_15 or (k141_206_38 and k141_258_116)
   Rhea 32779, 32780; MetaNetX MNXR96819

98. Cobalt transport in via permease (no H+)
   Co2+ [periplasm] => Co2+ [cytosol]
   Genes: k141_113_48 or k141_169_5 or k141_83_6
   Rhea 28578, 28579; MetaNetX MNXR96821

99. Cobalt (Co+2) transport out via proton antiport (periplasm)
   Co2+ [cytosol] + H+ [periplasm] => Co2+ [periplasm] + H+ [cytosol]
   Genes: k141_22_46 or k141_235_64
   MetaNetX MNXR96820

100. Cobalt II transport via ABC system periplasm I
   ATP [cytosol] + Co2+ [periplasm] + H2O [cytosol] => ADP [cytosol] + Co2+ [cytosol] + H+ [cytosol] + Phosphate [cytosol]
   Genes: k141_129_101 or k141_206_38 or (k141_206_38 and k141_258_116)
   Rhea 32779, 32780; MetaNetX MNXR96862

101. Potassium ABC transporter (periplasm), EC 3.6.3.10, 3.6.3.12
   ATP [cytosol] + H2O [cytosol] + Potassium [periplasm] => ADP [cytosol] + H+ [cytosol] + Potassium [cytosol] + Phosphate [cytosol]
   Genes: (k141_93_38 and k141_93_39 and k141_93_40) or (k141_93_37 and k141_93_38 and k141_93_39 and k141_93_40)
   Rhea 16777, 16778; MetaNetX MNXR100657

102. Potassium transport out via proton antiport (periplasm)
   H+ [periplasm] + Potassium [cytosol] => H+ [cytosol] + Potassium [periplasm]
   Genes: k141_156_19 or k141_162_13 or k141_201_80 or k141_24_77 or k141_253_114 or k141_60_20 or k141_77_27
   Rhea 29467, 29468; MetaNetX MNXR100939

103. Potassium transport in via proton symport (periplasm)
   H+ [periplasm] + Potassium [periplasm] => H+ [cytosol] + Potassium [cytosol]
   Genes: k141_104_3 or k141_231_23 or k141_90_1 or (k141_104_3 and k141_113_79) or (k141_104_3 and k141_169_56) or (k141_104_3 and k141_113_79 and k141_169_56) or (k141_104_3 and k141_161_2 and k141_169_56)
   Rhea 28490, 28491; MetaNetX MNXR100951

104. Manganese (Mn+2) transport out via proton antiport (periplasm)
   H+ [periplasm] + Manganese [cytosol] => H+ [cytosol] + Manganese [periplasm]
   Genes: k141_22_46 or k141_235_64
   MetaNetX MNXR101669

105. Manganese transport in via permease (no H+)
   Manganese [periplasm] => Manganese [cytosol]
   Genes: k141_83_6
   Rhea 28699, 28700; MetaNetX MNXR101670

106. Manganese Mn2 transport via ABC system periplasm, EC 3.6.3.35
   ATP [cytosol] + H2O [cytosol] + Manganese [periplasm] => ADP [cytosol] + H+ [cytosol] + Manganese [cytosol] + Phosphate [cytosol]
   Genes: k141_101_63 or (k141_101_63 and k141_101_64) or (k141_262_28 and k141_262_29 and k141_262_30) or (k141_262_28 and k141_262_29 and k141_262_30 and k141_262_31)
   Rhea 17365, 17366; MetaNetX MNXR101680

107. Nickle (Ni+2) ABC transporter (periplasm), EC 3.6.3.24
   ATP [cytosol] + H2O [cytosol] + Nickel [cytosol] => ADP [cytosol] + H+ [cytosol] + Nickel [periplasm] + Phosphate [cytosol]
   Genes: k141_263_15 or k141_263_3 or k141_263_4
   Rhea 15557, 15558; MetaNetX MNXR101955

108. Nickel (+2) transport in via permease (no H+)
   Nickel [periplasm] => Nickel [cytosol]
   Genes: k141_113_48 or k141_169_5
   Rhea 29831, 29832; MetaNetX MNXR101958

109. Nickle (Ni+2) transport out via proton antiport (periplasm)
   H+ [periplasm] + Nickel [cytosol] => H+ [cytosol] + Nickel [periplasm]
   Genes: k141_22_46 or k141_235_64
   MetaNetX MNXR101956

110. Nickel transport via ABC system (uptake, periplasm), EC 3.6.3.24
   ATP [cytosol] + H2O [cytosol] + Nickel [periplasm] => ADP [cytosol] + H+ [cytosol] + Nickel [cytosol] + Phosphate [cytosol]
   Genes: k141_263_7 or k141_68_30 or (k141_206_38 and k141_258_116) or (k141_263_3 and k141_263_4 and k141_263_5 and k141_263_6 and k141_263_7)
   Rhea 15557, 15558; MetaNetX MNXR101959

111. Nitrite transport in via proton symport, reversible (periplasm)
   H+ [periplasm] + Nitrite [periplasm] => H+ [cytosol] + Nitrite [cytosol]
   Genes: k141_136_27 or k141_162_5 or k141_201_11 or k141_24_60
   MetaNetX MNXR101984

112. Nitrate transport in via nitrite antiport (periplasm)
   Nitrite [cytosol] + Nitrate [periplasm] => Nitrite [periplasm] + Nitrate [cytosol]
   Genes: k141_136_27 or k141_162_5
   Rhea 28743, 28744; MetaNetX MNXR101995

113. Zinc (Zn+2) ABC transporter, efflux (periplasm), EC 3.6.3.5
   ATP [cytosol] + H2O [cytosol] + Zinc [cytosol] => ADP [cytosol] + H+ [cytosol] + Phosphate [cytosol] + Zinc [periplasm]
   Genes: k141_263_15
   Rhea 20621, 20622; MetaNetX MNXR105277

114. Zinc transport in via permease (no H+)
   Zinc [periplasm] => Zinc [cytosol]
   Genes: k141_83_6
   Rhea 29351, 29352; MetaNetX MNXR105280

115. Zinc (Zn+2) transport out via proton antiport (periplasm)
   H+ [periplasm] + Zinc [cytosol] => H+ [cytosol] + Zinc [periplasm]
   Genes: k141_22_46 or k141_235_64
   Rhea 28839, 28840; MetaNetX MNXR105278

116. Zinc (Zn+2) transport via ABC system (periplasm), EC 3.6.3.5
   ATP [cytosol] + H2O [cytosol] + Zinc [periplasm] => ADP [cytosol] + H+ [cytosol] + Phosphate [cytosol] + Zinc [cytosol]
   Genes: k141_101_63 or (k141_101_62 and k141_101_64) or (k141_101_63 and k141_101_64) or (k141_101_62 and k141_101_63 and k141_101_64)
   Rhea 29795, 29796; MetaNetX MNXR105281

Genes: k141_42_18, k141_133_15, k141_47_76, k141_162_13, k141_88_124, k141_263_15, k141_22_46, k141_235_64, k141_83_6, k141_21_20, k141_253_218, k141_206_38, k141_258_116, k141_113_48, k141_169_5, k141_253_186, k141_60_14, k141_169_39, k141_258_40, k141_129_101, k141_106_11, k141_106_7, k141_106_8, k141_106_9, k141_102_67, k141_102_68, k141_106_2, k141_231_25, k141_129_57, k141_106_3, k141_213_5, k141_213_4, k141_41_42, k141_24_19, k141_262_28, k141_262_29, k141_262_30, k141_262_31, k141_212_2, k141_88_2, k141_253_214, k141_253_56, k141_258_86, k141_253_215, k141_253_216, k141_167_3, k141_167_4, k141_167_5, k141_167_6, k141_258_41, k141_102_15, k141_42_104, k141_253_134, k141_59_3, k141_102_105, k141_113_74, k141_253_33, k141_104_50, k141_93_38, k141_93_39, k141_93_40, k141_93_37, k141_104_3, k141_231_23, k141_90_1, k141_113_79, k141_169_56, k141_161_2, k141_156_19, k141_201_80, k141_24_77, k141_253_114, k141_60_20, k141_77_27, k141_133_11, k141_68_30, k141_101_63, k141_101_64, k141_22_58, k141_22_59, k141_22_57, k141_42_102, k141_42_103, k141_235_67, k141_42_101, k141_77_22, k141_253_82, k141_60_46, k141_263_3, k141_263_4, k141_263_7, k141_263_5, k141_263_6, k141_136_27, k141_162_5, k141_201_11, k141_24_60, k141_102_51, k141_133_26, k141_140_107, k141_23_10, k141_23_11, k141_23_12, k141_23_13, k141_206_90, k141_21_22, k141_41_2, k141_21_23, k141_21_24, k141_41_40, k141_41_41, k141_41_43, k141_60_125, k141_60_126, k141_60_127, k141_234_11, k141_53_14, k141_101_62

Subsystem: Inorganic Ion Transport and Metabolism